Biosynthesis of amino acids - Paenalcaligenes hominis
KEGG pathway phn01230
Organism: Paenalcaligenes hominis (Prokaryotes > Bacteria > Betaproteobacteria > Paenalcaligenes)
Derived from the reference map by orthology, which does not show that the pathway is active here.
Class: Pathway map

This map presents a modular architecture of the biosynthesis pathways of twenty amino acids, which may be viewed as consisting of the core part and its extensions. The core part is the KEGG module for conversion of three-carbon compounds from glyceraldehyde-3P to pyruvate, together with the pathways around serine and glycine. This KEGG module is the most conserved one in the KEGG MODULE database and is found in almost all the completely sequenced genomes. The extensions are the pathways containing the reaction modules RM001, RM033, RM032, and RM002 for biosynthesis of branched-chain amino acids (left) and basic amino acids (bottom), and the pathways for biosynthesis of histidine and aromatic amino acids (top right). It is interesting to note that the so-called essential amino acids that cannot be synthesized in human and other organisms generally appear in these extensions. Furthermore, the bottom extension of basic amino acids appears to be most divergent containing multiple pathways for lysine biosynthesis and multiple gene sets for arginine biosynthesis.

Tryptophan biosynthesis, chorismate => tryptophan (module M00023, complete in this genome):
(1) Chorismate => Anthranilate. Chorismate + Ammonia <=> Anthranilate + Pyruvate + H2O (R00985, EC 4.1.3.27). Catalysed by anthranilate synthase component I: PAEH1_09500; anthranilate synthase component II: PAEH1_09495. Alternatively: Chorismate + L-Glutamine <=> Anthranilate + Pyruvate + L-Glutamate (R00986, EC 4.1.3.27). Catalysed by anthranilate synthase component I: PAEH1_09500; anthranilate synthase component II: PAEH1_09495.
(2) Anthranilate => N-(5-Phospho-D-ribosyl)anthranilate. N-(5-Phospho-D-ribosyl)anthranilate + Diphosphate <=> Anthranilate + 5-Phospho-alpha-D-ribose 1-diphosphate (R01073, EC 2.4.2.18). Catalysed by anthranilate phosphoribosyltransferase: PAEH1_09490.
(3) N-(5-Phospho-D-ribosyl)anthranilate <=> 1-(2-Carboxyphenylamino)-1-deoxy-D-ribulose 5-phosphate (R03509, EC 5.3.1.24). Catalysed by phosphoribosylanthranilate isomerase: PAEH1_02390.
(4) 1-(2-Carboxyphenylamino)-1-deoxy-D-ribulose 5-phosphate => Indoleglycerol phosphate. 1-(2-Carboxyphenylamino)-1-deoxy-D-ribulose 5-phosphate <=> Indoleglycerol phosphate + CO2 + H2O (R03508, EC 4.1.1.48). Catalysed by indole-3-glycerol phosphate synthase: trpC (PAEH1_09485).
(5) Indoleglycerol phosphate => L-Tryptophan. L-Serine + Indoleglycerol phosphate <=> L-Tryptophan + D-Glyceraldehyde 3-phosphate + H2O (R02722, EC 4.2.1.20). Catalysed by tryptophan synthase alpha chain: PAEH1_05150; tryptophan synthase beta chain: PAEH1_05155.

Threonine biosynthesis, aspartate => homoserine => threonine (module M00018, complete in this genome):
(1) L-Aspartate => 4-Phospho-L-aspartate. ATP + L-Aspartate <=> ADP + 4-Phospho-L-aspartate (R00480, EC 2.7.2.4). Catalysed by aspartate kinase: PAEH1_12045.
(2) 4-Phospho-L-aspartate => L-Aspartate 4-semialdehyde. L-Aspartate 4-semialdehyde + Orthophosphate + NADP+ <=> 4-Phospho-L-aspartate + NADPH + H+ (R02291, EC 1.2.1.11). Catalysed by aspartate-semialdehyde dehydrogenase: PAEH1_02415.
(3) L-Aspartate 4-semialdehyde => L-Homoserine. L-Homoserine + NAD+ <=> L-Aspartate 4-semialdehyde + NADH + H+ (R01773, EC 1.1.1.3). Catalysed by homoserine dehydrogenase: PAEH1_12665. Alternatively: L-Homoserine + NADP+ <=> L-Aspartate 4-semialdehyde + NADPH + H+ (R01775, EC 1.1.1.3). Catalysed by homoserine dehydrogenase: PAEH1_12665.
(4) L-Homoserine => O-Phospho-L-homoserine. ATP + L-Homoserine <=> ADP + O-Phospho-L-homoserine (R01771, EC 2.7.1.39). Catalysed by homoserine kinase type II: PAEH1_02475.
(5) O-Phospho-L-homoserine => L-Threonine. O-Phospho-L-homoserine + H2O <=> L-Threonine + Orthophosphate (R01466, EC 4.2.3.1). Catalysed by threonine synthase: PAEH1_12670.

Ornithine biosynthesis, glutamate => ornithine (module M00028, complete in this genome):
(1) L-Glutamate => N-Acetyl-L-glutamate. Acetyl-CoA + L-Glutamate <=> CoA + N-Acetyl-L-glutamate (R00259, EC 2.3.1.1). Catalysed by glutamate N-acetyltransferase / amino-acid N-acetyltransferase: PAEH1_06725.
(2) N-Acetyl-L-glutamate => N-Acetyl-L-glutamate 5-phosphate. ATP + N-Acetyl-L-glutamate <=> ADP + N-Acetyl-L-glutamate 5-phosphate (R02649, EC 2.7.2.8). Catalysed by acetylglutamate kinase: PAEH1_09975.
(3) N-Acetyl-L-glutamate 5-phosphate => N-Acetyl-L-glutamate 5-semialdehyde. N-Acetyl-L-glutamate 5-semialdehyde + Orthophosphate + NADP+ <=> N-Acetyl-L-glutamate 5-phosphate + NADPH + H+ (R03443, EC 1.2.1.38). Catalysed by N-acetyl-gamma-glutamyl-phosphate reductase: PAEH1_06540.
(4) N-Acetyl-L-glutamate 5-semialdehyde => N-Acetylornithine. N-Acetylornithine + 2-Oxoglutarate <=> N-Acetyl-L-glutamate 5-semialdehyde + L-Glutamate (R02283, EC 2.6.1.11). Catalysed by acetylornithine/N-succinyldiaminopimelate aminotransferase: PAEH1_08345.
(5) N-Acetylornithine => L-Ornithine. N-Acetylornithine + L-Glutamate <=> L-Ornithine + N-Acetyl-L-glutamate (R02282, EC 2.3.1.35). Catalysed by glutamate N-acetyltransferase / amino-acid N-acetyltransferase: PAEH1_06725.

Phenylalanine biosynthesis, chorismate => phenylpyruvate => phenylalanine (module M00024, complete in this genome):
(1) Chorismate <=> Prephenate (R01715, EC 5.4.99.5). Catalysed by chorismate mutase / prephenate dehydratase: PAEH1_04570.
(2) Prephenate => Phenylpyruvate. Prephenate <=> Phenylpyruvate + H2O + CO2 (R01373, EC 4.2.1.51, 4.2.1.91). Catalysed by cyclohexadienyl dehydratase: PAEH1_09625; chorismate mutase / prephenate dehydratase: PAEH1_04570.
(3) Phenylpyruvate => L-Phenylalanine. L-Phenylalanine + 2-Oxoglutarate <=> Phenylpyruvate + L-Glutamate (R00694, EC 2.6.1.57, 2.6.1.9). Catalysed by histidinol-phosphate aminotransferase: PAEH1_04130; aromatic-amino-acid transaminase: PAEH1_03115, PAEH1_07680, PAEH1_09035.

Tyrosine biosynthesis, chorismate => HPP => tyrosine (module M00025, complete in this genome):
(1) Chorismate => Prephenate. Reaction R01715 (PAEH1_04570), as in step 1 of module M00024.
(2) Prephenate => 3-(4-Hydroxyphenyl)pyruvate. Prephenate + NAD+ <=> 3-(4-Hydroxyphenyl)pyruvate + CO2 + NADH + H+ (R01728, EC 1.3.1.12). Catalysed by prephenate dehydrogenase: PAEH1_04565, PAEH1_12400.
(3) 3-(4-Hydroxyphenyl)pyruvate => L-Tyrosine. L-Tyrosine + 2-Oxoglutarate <=> 3-(4-Hydroxyphenyl)pyruvate + L-Glutamate (R00734, EC 2.6.1.57, 2.6.1.9). Catalysed by histidinol-phosphate aminotransferase: PAEH1_04130; aromatic-amino-acid transaminase: PAEH1_03115, PAEH1_07680, PAEH1_09035.

Citrate cycle, first carbon oxidation, oxaloacetate => 2-oxoglutarate (module M00010, complete in this genome):
(1) Oxaloacetate + Acetyl-CoA => Citrate. Citrate + CoA <=> Acetyl-CoA + H2O + Oxaloacetate (R00351, EC 2.3.3.1, 2.3.3.5). Catalysed by citrate synthase: PAEH1_12325; 2-methylcitrate synthase: PAEH1_12285.
(2) Citrate => Isocitrate. Citrate <=> cis-Aconitate + H2O (R01325, EC 4.2.1.3). Catalysed by aconitate hydratase A / 2-methylisocitrate dehydratase: PAEH1_09285. Then: Isocitrate <=> cis-Aconitate + H2O (R01900, EC 4.2.1.3). Catalysed by aconitate hydratase A / 2-methylisocitrate dehydratase: PAEH1_09285. Alternatively: Citrate <=> Isocitrate (R01324, EC 4.2.1.3). Catalysed by aconitate hydratase A / 2-methylisocitrate dehydratase: PAEH1_09285.
(3) Isocitrate => 2-Oxoglutarate. Isocitrate + NADP+ <=> Oxalosuccinate + NADPH + H+ (R01899, EC 1.1.1.42). Catalysed by isocitrate dehydrogenase: PAEH1_05630. Then: Oxalosuccinate <=> 2-Oxoglutarate + CO2 (R00268, EC 1.1.1.42). Catalysed by isocitrate dehydrogenase: PAEH1_05630. Alternatively: Isocitrate + NADP+ <=> 2-Oxoglutarate + CO2 + NADPH + H+ (R00267, EC 1.1.1.42). Catalysed by isocitrate dehydrogenase: PAEH1_05630.

Proline biosynthesis, glutamate => proline (module M00015, complete in this genome):
(1) L-Glutamate => L-Glutamyl 5-phosphate. ATP + L-Glutamate <=> ADP + L-Glutamyl 5-phosphate (R00239, EC 2.7.2.11). Catalysed by glutamate 5-kinase: PAEH1_06810.
(2) L-Glutamyl 5-phosphate => L-Glutamate 5-semialdehyde. L-Glutamate 5-semialdehyde + Orthophosphate + NADP+ <=> L-Glutamyl 5-phosphate + NADPH + H+ (R03313, EC 1.2.1.41). Catalysed by glutamate-5-semialdehyde dehydrogenase: PAEH1_04895.
(3) L-Glutamate 5-semialdehyde => (S)-1-Pyrroline-5-carboxylate. L-Glutamate 5-semialdehyde <=> (S)-1-Pyrroline-5-carboxylate + H2O (R03314). Non-enzymatic.
(4) (S)-1-Pyrroline-5-carboxylate => L-Proline. L-Proline + NADP+ <=> (S)-1-Pyrroline-5-carboxylate + NADPH + H+ (R01251, EC 1.5.1.2). Catalysed by pyrroline-5-carboxylate reductase: PAEH1_01930.

Valine/isoleucine biosynthesis, pyruvate => valine / 2-oxobutanoate => isoleucine (module M00019, partly present):
(1) Pyruvate => (S)-2-Acetolactate. (S)-2-Acetolactate + CO2 <=> 2 Pyruvate (R00226, EC 2.2.1.6). Catalysed by acetolactate synthase I/II/III large subunit: PAEH1_03460, PAEH1_07365; acetolactate synthase I/III small subunit: PAEH1_05450.
(2) (S)-2-Acetolactate <=> 3-Hydroxy-3-methyl-2-oxobutanoic acid (R05071, EC 1.1.1.86). Catalysed by ketol-acid reductoisomerase: PAEH1_05445.
(3) 3-Hydroxy-3-methyl-2-oxobutanoic acid => (R)-2,3-Dihydroxy-3-methylbutanoate. (R)-2,3-Dihydroxy-3-methylbutanoate + NADP+ <=> 3-Hydroxy-3-methyl-2-oxobutanoic acid + NADPH + H+ (R04440, EC 1.1.1.86). Catalysed by ketol-acid reductoisomerase: PAEH1_05445.
  Alternative to steps 2-3: (S)-2-Acetolactate => (R)-2,3-Dihydroxy-3-methylbutanoate. (R)-2,3-Dihydroxy-3-methylbutanoate + NADP+ <=> (S)-2-Acetolactate + NADPH + H+ (R04439, EC 1.1.1.86). Catalysed by ketol-acid reductoisomerase: PAEH1_05445.
(4) (R)-2,3-Dihydroxy-3-methylbutanoate => 3-Methyl-2-oxobutanoic acid. (R)-2,3-Dihydroxy-3-methylbutanoate <=> 3-Methyl-2-oxobutanoic acid + H2O (R04441, EC 4.2.1.9). Catalysed by dihydroxy-acid dehydratase: PAEH1_10525.
(5) 3-Methyl-2-oxobutanoic acid <=> L-Valine. Reaction R01214. No gene is listed for this step.
(6) New starting compound: 2-Oxobutanoate => (S)-2-Aceto-2-hydroxybutanoate. Pyruvate + 2-Oxobutanoate <=> (S)-2-Aceto-2-hydroxybutanoate + CO2 (R08648, EC 2.2.1.6). Catalysed by acetolactate synthase I/II/III large subunit: PAEH1_03460, PAEH1_07365; acetolactate synthase I/III small subunit: PAEH1_05450.
(7) (S)-2-Aceto-2-hydroxybutanoate <=> (R)-3-Hydroxy-3-methyl-2-oxopentanoate (R05069, EC 1.1.1.86). Catalysed by ketol-acid reductoisomerase: PAEH1_05445.
(8) (R)-3-Hydroxy-3-methyl-2-oxopentanoate => (R)-2,3-Dihydroxy-3-methylpentanoate. (R)-2,3-Dihydroxy-3-methylpentanoate + NADP+ <=> (R)-3-Hydroxy-3-methyl-2-oxopentanoate + NADPH + H+ (R05068, EC 1.1.1.86). Catalysed by ketol-acid reductoisomerase: PAEH1_05445.
(9) (R)-2,3-Dihydroxy-3-methylpentanoate => (S)-3-Methyl-2-oxopentanoic acid. (R)-2,3-Dihydroxy-3-methylpentanoate <=> (S)-3-Methyl-2-oxopentanoic acid + H2O (R05070, EC 4.2.1.9). Catalysed by dihydroxy-acid dehydratase: PAEH1_10525.
(10) (S)-3-Methyl-2-oxopentanoic acid <=> L-Isoleucine. Reaction R02199. No gene is listed for this step.

Histidine biosynthesis, PRPP => histidine (module M00026, partly present):
(1) 5-Phospho-alpha-D-ribose 1-diphosphate => 1-(5-Phospho-D-ribosyl)-ATP. 1-(5-Phospho-D-ribosyl)-ATP + Diphosphate <=> ATP + 5-Phospho-alpha-D-ribose 1-diphosphate (R01071, EC 2.4.2.17). Catalysed by ATP phosphoribosyltransferase: PAEH1_08845; ATP phosphoribosyltransferase regulatory subunit: PAEH1_04105.
(2) 1-(5-Phospho-D-ribosyl)-ATP => Phosphoribosyl-AMP. 1-(5-Phospho-D-ribosyl)-ATP + H2O <=> Phosphoribosyl-AMP + Diphosphate (R04035, EC 3.6.1.31). Catalysed by phosphoribosyl-ATP pyrophosphohydrolase: PAEH1_08815.
(3) Phosphoribosyl-AMP => 5-(5-Phospho-D-ribosylaminoformimino)-1-(5-phosphoribosyl)-imidazole-4-carboxamide. Phosphoribosyl-AMP + H2O <=> 5-(5-Phospho-D-ribosylaminoformimino)-1-(5-phosphoribosyl)-imidazole-4-carboxamide (R04037, EC 3.5.4.19). Catalysed by phosphoribosyl-AMP cyclohydrolase: hisI (PAEH1_08820).
(4) 5-(5-Phospho-D-ribosylaminoformimino)-1-(5-phosphoribosyl)-imidazole-4-carboxamide <=> N-(5'-Phospho-D-1'-ribulosylformimino)-5-amino-1-(5''-phospho-D-ribosyl)-4-imidazolecarboxamide (R04640, EC 5.3.1.16). Catalysed by phosphoribosylformimino-5-aminoimidazole carboxamide ribotide isomerase: PAEH1_08830.
(5) N-(5'-Phospho-D-1'-ribulosylformimino)-5-amino-1-(5''-phospho-D-ribosyl)-4-imidazolecarboxamide => D-erythro-1-(Imidazol-4-yl)glycerol 3-phosphate. N-(5'-Phospho-D-1'-ribulosylformimino)-5-amino-1-(5''-phospho-D-ribosyl)-4-imidazolecarboxamide + L-Glutamine <=> D-erythro-1-(Imidazol-4-yl)glycerol 3-phosphate + 1-(5'-Phosphoribosyl)-5-amino-4-imidazolecarboxamide + L-Glutamate (R04558, EC 4.3.2.10). Catalysed by imidazole glycerol-phosphate synthase subunit HisF: PAEH1_08825.
(6) D-erythro-1-(Imidazol-4-yl)glycerol 3-phosphate => 3-(Imidazol-4-yl)-2-oxopropyl phosphate. D-erythro-1-(Imidazol-4-yl)glycerol 3-phosphate <=> 3-(Imidazol-4-yl)-2-oxopropyl phosphate + H2O (R03457, EC 4.2.1.19). Catalysed by imidazoleglycerol-phosphate dehydratase: PAEH1_08835.
(7) 3-(Imidazol-4-yl)-2-oxopropyl phosphate => L-Histidinol phosphate. L-Histidinol phosphate + 2-Oxoglutarate <=> 3-(Imidazol-4-yl)-2-oxopropyl phosphate + L-Glutamate (R03243, EC 2.6.1.9). Catalysed by histidinol-phosphate aminotransferase: PAEH1_04130.
(8) L-Histidinol phosphate => L-Histidinol. L-Histidinol phosphate + H2O <=> L-Histidinol + Orthophosphate (R03013, EC 3.1.3.15). Catalysed by histidinol-phosphatase: PAEH1_11590.
(9) L-Histidinol => L-Histidinal. Reaction R03012. No gene is listed for this step.
(10) L-Histidinal => L-Histidine. Reaction R01163. No gene is listed for this step.

Methionine biosynthesis, aspartate => homoserine => methionine (module M00017, partly present):
(1) L-Aspartate => 4-Phospho-L-aspartate. Reaction R00480 (PAEH1_12045), as in step 1 of module M00018.
(2) 4-Phospho-L-aspartate => L-Aspartate 4-semialdehyde. Reaction R02291 (PAEH1_02415), as in step 2 of module M00018.
(3) L-Aspartate 4-semialdehyde => L-Homoserine. Reaction R01773 (PAEH1_12665), as in step 3 of module M00018. Alternatively: Reaction R01775 (PAEH1_12665), as in step 3 of module M00018.
(4) L-Homoserine => O-Succinyl-L-homoserine. Reaction R01777. No gene is listed for this step.
(5) O-Succinyl-L-homoserine => L-Cystathionine. Reaction R03260. No gene is listed for this step.
(6) From the product of step 3: L-Homoserine => O-Phospho-L-homoserine. Reaction R01771 (PAEH1_02475), as in step 4 of module M00018.
(7) O-Phospho-L-homoserine => L-Cystathionine. Reaction R13363. No gene is listed for this step.
(8) L-Cystathionine => L-Homocysteine. L-Cystathionine + H2O <=> L-Homocysteine + Ammonia + Pyruvate (R01286, EC 4.4.1.13). Catalysed by cysteine-S-conjugate beta-lyase: PAEH1_08550.
(9) L-Homocysteine => L-Methionine. 5-Methyltetrahydropteroyltri-L-glutamate + L-Homocysteine <=> Tetrahydropteroyltri-L-glutamate + L-Methionine (R04405, EC 2.1.1.14). Catalysed by 5-methyltetrahydropteroyltriglutamate--homocysteine methyltransferase: PAEH1_02950.

Arginine biosynthesis, glutamate => acetylcitrulline => arginine (module M00845, partly present):
(1) L-Glutamate => N-Acetyl-L-glutamate. Reaction R00259 (PAEH1_06725), as in step 1 of module M00028.
(2) N-Acetyl-L-glutamate => N-Acetyl-L-glutamate 5-phosphate. Reaction R02649 (PAEH1_09975), as in step 2 of module M00028.
(3) N-Acetyl-L-glutamate 5-phosphate => N-Acetyl-L-glutamate 5-semialdehyde. Reaction R03443 (PAEH1_06540), as in step 3 of module M00028.
(4) N-Acetyl-L-glutamate 5-semialdehyde => N-Acetylornithine. Reaction R02283 (PAEH1_08345), as in step 4 of module M00028.
(5) N-Acetylornithine + Carbamoyl phosphate => N-Acetyl-L-citrulline. Reaction R07245. No gene is listed for this step.
(6) N-Acetyl-L-citrulline => L-Citrulline. Reaction R09107. No gene is listed for this step.
(7) L-Citrulline + L-Aspartate => N-(L-Arginino)succinate. ATP + L-Citrulline + L-Aspartate <=> AMP + Diphosphate + N-(L-Arginino)succinate (R01954, EC 6.3.4.5). Catalysed by argininosuccinate synthase: PAEH1_03340.
(8) N-(L-Arginino)succinate => L-Arginine + Fumarate. N-(L-Arginino)succinate <=> Fumarate + L-Arginine (R01086, EC 4.3.2.1). Catalysed by argininosuccinate lyase: PAEH1_02300.

Lysine biosynthesis, DAP dehydrogenase pathway, aspartate => lysine (module M00526, partly present):
(1) L-Aspartate => 4-Phospho-L-aspartate. Reaction R00480 (PAEH1_12045), as in step 1 of module M00018.
(2) 4-Phospho-L-aspartate => L-Aspartate 4-semialdehyde. Reaction R02291 (PAEH1_02415), as in step 2 of module M00018.
(3) L-Aspartate 4-semialdehyde => (2S,4S)-4-Hydroxy-2,3,4,5-tetrahydrodipicolinate. Reaction R10147. No gene is listed for this step.
(4) (2S,4S)-4-Hydroxy-2,3,4,5-tetrahydrodipicolinate => 2,3,4,5-Tetrahydrodipicolinate. 2,3,4,5-Tetrahydrodipicolinate + NAD+ + H2O <=> (2S,4S)-4-Hydroxy-2,3,4,5-tetrahydrodipicolinate + NADH + H+ (R04198, EC 1.17.1.8). Catalysed by 4-hydroxy-tetrahydrodipicolinate reductase: PAEH1_05775. Alternatively: 2,3,4,5-Tetrahydrodipicolinate + NADP+ + H2O <=> (2S,4S)-4-Hydroxy-2,3,4,5-tetrahydrodipicolinate + NADPH + H+ (R04199, EC 1.17.1.8). Catalysed by 4-hydroxy-tetrahydrodipicolinate reductase: PAEH1_05775.
(5) 2,3,4,5-Tetrahydrodipicolinate => L-2-Amino-6-oxoheptanedioate. L-2-Amino-6-oxoheptanedioate <=> 2,3,4,5-Tetrahydrodipicolinate + H2O (R04336). Non-enzymatic.
(6) L-2-Amino-6-oxoheptanedioate => meso-2,6-Diaminoheptanedioate. meso-2,6-Diaminoheptanedioate + NADP+ + H2O <=> L-2-Amino-6-oxoheptanedioate + Ammonia + NADPH + H+ (R02755, EC 1.4.1.16). Catalysed by diaminopimelate dehydrogenase: PAEH1_06230.
(7) meso-2,6-Diaminoheptanedioate => L-Lysine. Reaction R00451. No gene is listed for this step.

Shikimate pathway, phosphoenolpyruvate + erythrose-4P => chorismate (module M00022, partly present):
(1) Phosphoenolpyruvate + D-Erythrose 4-phosphate => 2-Dehydro-3-deoxy-D-arabino-heptonate 7-phosphate. Phosphoenolpyruvate + D-Erythrose 4-phosphate + H2O <=> 2-Dehydro-3-deoxy-D-arabino-heptonate 7-phosphate + Orthophosphate (R01826, EC 2.5.1.54). Catalysed by 3-deoxy-7-phosphoheptulonate synthase: PAEH1_04695.
(2) 2-Dehydro-3-deoxy-D-arabino-heptonate 7-phosphate => 3-Dehydroquinate. Reaction R03083. No gene is listed for this step.
(3) 3-Dehydroquinate => 3-Dehydroshikimate. 3-Dehydroquinate <=> 3-Dehydroshikimate + H2O (R03084, EC 4.2.1.10). Catalysed by 3-dehydroquinate dehydratase II: PAEH1_06635.
(4) 3-Dehydroshikimate => Shikimate. Reaction R02413. No gene is listed for this step.
(5) Shikimate => Shikimate 3-phosphate. ATP + Shikimate <=> ADP + Shikimate 3-phosphate (R02412, EC 2.7.1.71). Catalysed by shikimate kinase: PAEH1_07800.
(6) Shikimate 3-phosphate => 5-O-(1-Carboxyvinyl)-3-phosphoshikimate. Phosphoenolpyruvate + Shikimate 3-phosphate <=> Orthophosphate + 5-O-(1-Carboxyvinyl)-3-phosphoshikimate (R03460, EC 2.5.1.19). Catalysed by 3-phosphoshikimate 1-carboxyvinyltransferase: PAEH1_04560.
(7) 5-O-(1-Carboxyvinyl)-3-phosphoshikimate => Chorismate. 5-O-(1-Carboxyvinyl)-3-phosphoshikimate <=> Chorismate + Orthophosphate (R01714, EC 4.2.3.5). Catalysed by chorismate synthase: PAEH1_02440.

Glycolysis, core module involving three-carbon compounds (module M00002, partly present):
(1) Glycerone phosphate <=> D-Glyceraldehyde 3-phosphate. D-Glyceraldehyde 3-phosphate <=> Glycerone phosphate (R01015, EC 5.3.1.1). Catalysed by triosephosphate isomerase (TIM): PAEH1_05405.
(2) D-Glyceraldehyde 3-phosphate <=> 3-Phospho-D-glyceroyl phosphate. D-Glyceraldehyde 3-phosphate + Orthophosphate + NAD+ <=> 3-Phospho-D-glyceroyl phosphate + NADH + H+ (R01061, EC 1.2.1.12). Catalysed by glyceraldehyde 3-phosphate dehydrogenase (phosphorylating): PAEH1_11230.
(3) 3-Phospho-D-glyceroyl phosphate <=> 3-Phospho-D-glycerate. ATP + 3-Phospho-D-glycerate <=> ADP + 3-Phospho-D-glyceroyl phosphate (R01512, EC 2.7.2.3). Catalysed by phosphoglycerate kinase: PAEH1_11235.
(4) 3-Phospho-D-glycerate <=> 2-Phospho-D-glycerate. 2-Phospho-D-glycerate <=> 3-Phospho-D-glycerate (R01518, EC 5.4.2.11). Catalysed by 2,3-bisphosphoglycerate-dependent phosphoglycerate mutase: gpmA (PAEH1_07055); 2,3-bisphosphoglycerate-dependent phosphoglycerate mutase: PAEH1_11740.
(5) 2-Phospho-D-glycerate <=> Phosphoenolpyruvate. 2-Phospho-D-glycerate <=> Phosphoenolpyruvate + H2O (R00658, EC 4.2.1.11). Catalysed by enolase 1/2/3: PAEH1_04930.
(6) Phosphoenolpyruvate => Pyruvate. Reaction R00200. No gene is listed for this step.

Serine biosynthesis, glycerate-3P => serine (module M00020, partly present):
(1) 3-Phospho-D-glycerate <=> 3-Phosphonooxypyruvate. 3-Phospho-D-glycerate + NAD+ <=> 3-Phosphonooxypyruvate + NADH + H+ (R01513, EC 1.1.1.95). Catalysed by D-3-phosphoglycerate dehydrogenase / 2-oxoglutarate reductase: PAEH1_00610.
(2) 3-Phosphonooxypyruvate <=> O-Phospho-L-serine. Reaction R04173. No gene is listed for this step.
(3) O-Phospho-L-serine => L-Serine. O-Phospho-L-serine + H2O <=> L-Serine + Orthophosphate (R00582, EC 3.1.3.3). Catalysed by phosphoserine phosphatase: PAEH1_05310.

Further reactions:
  N-Succinyl-2-L-amino-6-oxoheptanedioate => N-Succinyl-LL-2,6-diaminoheptanedioate. N-Succinyl-LL-2,6-diaminoheptanedioate + 2-Oxoglutarate <=> N-Succinyl-2-L-amino-6-oxoheptanedioate + L-Glutamate (R04475, EC 2.6.1.17). Catalysed by acetylornithine/N-succinyldiaminopimelate aminotransferase: PAEH1_08345.
  L-Methionine => S-Adenosyl-L-methionine. Orthophosphate + Diphosphate + S-Adenosyl-L-methionine <=> ATP + L-Methionine + H2O (R00177, EC 2.5.1.6). Catalysed by S-adenosylmethionine synthetase: PAEH1_10485.
  S-Adenosyl-L-homocysteine => S-Ribosyl-L-homocysteine. S-Adenosyl-L-homocysteine + H2O <=> S-Ribosyl-L-homocysteine + Adenine (R00194, EC 3.2.2.9). Catalysed by adenosylhomocysteine nucleosidase: PAEH1_10205.
  D-Erythrose 4-phosphate + D-Fructose 6-phosphate <=> Sedoheptulose 7-phosphate + D-Glyceraldehyde 3-phosphate. Sedoheptulose 7-phosphate + D-Glyceraldehyde 3-phosphate <=> D-Erythrose 4-phosphate + D-Fructose 6-phosphate (R08575, EC 2.2.1.2). Catalysed by transaldolase: PAEH1_11725.
  D-Xylulose 5-phosphate <=> D-Ribulose 5-phosphate. D-Ribulose 5-phosphate <=> D-Xylulose 5-phosphate (R01529, EC 5.1.3.1). Catalysed by ribulose-phosphate 3-epimerase: PAEH1_09515.
  D-Fructose 1,6-bisphosphate <=> D-Glyceraldehyde 3-phosphate. D-Fructose 1,6-bisphosphate <=> Glycerone phosphate + D-Glyceraldehyde 3-phosphate (R01068, EC 4.1.2.13). Catalysed by fructose-bisphosphate aldolase, class II: PAEH1_11255.
  (R)-2-Methylmalate => 2-Methylmaleate. (R)-2-Methylmalate <=> 2-Methylmaleate + H2O (R03896, EC 4.2.1.35). Catalysed by 3-isopropylmalate/(R)-2-methylmalate dehydratase large subunit: PAEH1_02430; 3-isopropylmalate/(R)-2-methylmalate dehydratase small subunit: PAEH1_02425.
  2-Methylmaleate => D-erythro-3-Methylmalate. 2-Methylmaleate + H2O <=> D-erythro-3-Methylmalate (R03898, EC 4.2.1.35). Catalysed by 3-isopropylmalate/(R)-2-methylmalate dehydratase large subunit: PAEH1_02430; 3-isopropylmalate/(R)-2-methylmalate dehydratase small subunit: PAEH1_02425.
  Prephenate => L-Arogenate. Oxaloacetate + L-Arogenate <=> L-Aspartate + Prephenate (R01731, EC 2.6.1.57). Catalysed by aromatic-amino-acid transaminase: PAEH1_03115, PAEH1_07680, PAEH1_09035.
  L-Arogenate => L-Phenylalanine. L-Arogenate <=> L-Phenylalanine + H2O + CO2 (R00691, EC 4.2.1.51, 4.2.1.91). Catalysed by cyclohexadienyl dehydratase: PAEH1_09625; chorismate mutase / prephenate dehydratase: PAEH1_04570.
  D-Ribose 5-phosphate => 5-Phospho-alpha-D-ribose 1-diphosphate. ATP + D-Ribose 5-phosphate <=> AMP + 5-Phospho-alpha-D-ribose 1-diphosphate (R01049, EC 2.7.6.1). Catalysed by ribose-phosphate pyrophosphokinase: PAEH1_10950.
  L-Aspartate 4-semialdehyde => L-2,4-Diaminobutanoate. L-Glutamate + L-Aspartate 4-semialdehyde <=> 2-Oxoglutarate + L-2,4-Diaminobutanoate (R06977, EC 2.6.1.76). Catalysed by diaminobutyrate-2-oxoglutarate transaminase: PAEH1_04730.
  alpha-Isopropylmalate => (2R,3S)-3-Isopropylmalate. (2R,3S)-3-Isopropylmalate <=> alpha-Isopropylmalate (R10170, EC 4.2.1.33). Catalysed by 3-isopropylmalate/(R)-2-methylmalate dehydratase large subunit: PAEH1_02430; 3-isopropylmalate/(R)-2-methylmalate dehydratase small subunit: PAEH1_02425.
  L-Glutamate => L-Glutamine. ATP + L-Glutamate + Ammonia <=> ADP + Orthophosphate + L-Glutamine (R00253, EC 6.3.1.2). Catalysed by glutamine synthetase: PAEH1_01180.
  Glycine <=> L-Serine. 5,10-Methylenetetrahydrofolate + Glycine + H2O <=> Tetrahydrofolate + L-Serine (R00945, EC 2.1.2.1). Catalysed by glycine hydroxymethyltransferase: glyA (PAEH1_06505).
  (S)-1-Pyrroline-5-carboxylate => L-Proline. L-Proline + NAD+ <=> (S)-1-Pyrroline-5-carboxylate + NADH + H+ (R01248, EC 1.5.1.2). Catalysed by pyrroline-5-carboxylate reductase: PAEH1_01930.

Modules complete in this genome:
  Tryptophan biosynthesis, chorismate => tryptophan (M00023)
  Phenylalanine biosynthesis, chorismate => phenylpyruvate => phenylalanine (M00024)
  Tyrosine biosynthesis, chorismate => HPP => tyrosine (M00025)
  Ornithine biosynthesis, glutamate => ornithine (M00028)
  Ectoine biosynthesis, aspartate => ectoine (M00033)
  Citrate cycle, first carbon oxidation, oxaloacetate => 2-oxoglutarate (M00010)
  PRPP biosynthesis, ribose-5P => PRPP (M00005)
  Proline biosynthesis, glutamate => proline (M00015)
  Threonine biosynthesis, aspartate => homoserine => threonine (M00018)
